One subsystem of Model Exported from COBRA Toolbox (beggi9/ElAA4), a genome-scale metabolic model of an organism or community that the file does not name: 97 reactions and 94 genes.

1. 4-amino-4-deoxychorismate synthase, EC 2.6.1.85
   L-Glutamine + Chorismate → L-Glutamate + 4-amino-4-deoxychorismate  (cytoplasm)
   Genes: COBRAProtein136 [BUE86_RS16330] and COBRAProtein135 [BUE86_RS00665]

2. 4-aminobenzoate synthase, EC 4.1.3.38
   4-amino-4-deoxychorismate → H+ + Pyruvate + 4-Aminobenzoate  (cytoplasm)
   Genes: COBRAProtein133 [BUE86_RS05660] or COBRAProtein134 [BUE86_RS13000]

3. Dihydropteroate synthase, EC 2.5.1.15
   4-Aminobenzoate + 6-hydroxymethyl-dihydropterin pyrophosphate → Diphosphate + Dihydropteroate  (cytoplasm)
   Genes: COBRAProtein506 [BUE86_RS17260]

4. Dihydrofolate synthase, EC 6.3.2.12, 6.3.2.17
   ATP + L-Glutamate + Dihydropteroate → H+ + ADP + Phosphate + 7,8-Dihydrofolate  (cytoplasm)
   Genes: COBRAProtein499 [BUE86_RS21165]

5. Dihydrofolate reductase, EC 1.5.1.3
   H+ + NADPH + 7,8-Dihydrofolate ⇌ NADP+ + 5,6,7,8-Tetrahydrofolate  (cytoplasm)
   Genes: COBRAProtein497 [BUE86_RS04415] or COBRAProtein498 [BUE86_RS10980]

6. 1-deoxy-D-xylulose 5-phosphate synthase, EC 2.2.1.7
   H+ + Pyruvate + Glyceraldehyde 3-phosphate → CO2 + 1-deoxy-D-xylulose 5-phosphate  (cytoplasm)
   Genes: COBRAProtein543 [BUE86_RS09630]

7. 1-deoxy-D-xylulose reductoisomerase, EC 1.1.1.267
   H+ + NADPH + 1-deoxy-D-xylulose 5-phosphate → NADP+ + 2-C-methyl-D-erythritol 4-phosphate  (cytoplasm)
   Genes: COBRAProtein542 [BUE86_RS10405]

8. 2-C-methyl-D-erythritol 4-phosphate cytidylyltransferase, EC 2.7.7.60
   H+ + CTP + 2-C-methyl-D-erythritol 4-phosphate → Diphosphate + 4-(cytidine 5'-diphospho)-2-C-methyl-D-erythritol  (cytoplasm)
   Genes: COBRAProtein890 [BUE86_RS19300]

9. 4-(cytidine 5'-diphospho)-2-C-methyl-D-erythritol kinase, EC 2.7.1.148
   ATP + 4-(cytidine 5'-diphospho)-2-C-methyl-D-erythritol → H+ + ADP + 2-phospho-4-(cytidine 5'-diphospho)-2-C-methyl-D-erythritol  (cytoplasm)
   Genes: COBRAProtein375 [BUE86_RS01300]

10. 2-C-methyl-D-erythritol 2,4-cyclodiphosphate synthase, EC 4.6.1.12
   2-phospho-4-(cytidine 5'-diphospho)-2-C-methyl-D-erythritol → CMP + 2-C-methyl-D-erythritol 2,4-cyclodiphosphate  (cytoplasm)
   Genes: COBRAProtein889 [BUE86_RS19305]

11. 2C-methyl-D-erythritol 2,4 cyclodiphosphate dehydratase
   H+ + 2 Flavodoxin reduced + 2-C-methyl-D-erythritol 2,4-cyclodiphosphate → H2O + 1-hydroxy-2-methyl-2-(E)-butenyl 4-diphosphate + 2 Flavodoxin semi oxidized  (cytoplasm)
   Genes: (COBRAProtein888 [BUE86_RS20440] and COBRAProtein611 [BUE86_RS18685]) or (COBRAProtein609 [BUE86_RS08000] and COBRAProtein888 [BUE86_RS20440])

12. 1-hydroxy-2-methyl-2-(E)-butenyl 4-diphosphate reductase (dmpp), EC 1.17.1.2
   H+ + 1-hydroxy-2-methyl-2-(E)-butenyl 4-diphosphate + NADH → Dimethylallyl diphosphate + H2O + NAD+  (cytoplasm)
   Genes: COBRAProtein513 [BUE86_RS11060]

13. Dimethylallyltranstransferase, EC 2.5.1.1
   Dimethylallyl diphosphate + Isopentenyl diphosphate → Diphosphate + Geranyl diphosphate  (cytoplasm)
   Genes: COBRAProtein512 [BUE86_RS09625]

14. Geranyltranstransferase, EC 2.5.1.10
   Isopentenyl diphosphate + Geranyl diphosphate → Diphosphate + Farnesyl diphosphate  (cytoplasm)
   Genes: COBRAProtein512 [BUE86_RS09625]

15. Octaprenyl pyrophosphate synthase, EC 2.5.1.90
   5 Isopentenyl diphosphate + Farnesyl diphosphate → 5 Diphosphate + All-trans-Octaprenyl diphosphate  (cytoplasm)
   Genes: COBRAProtein1023 [BUE86_RS17200]

16. 1,4-dihydroxy-2-naphthoate octaprenyltransferase, EC 2.5.1.74
   H+ + All-trans-Octaprenyl diphosphate + 1,4-Dihydroxy-2-naphthoate → Diphosphate + 2-Demethylmenaquinol 8 + CO2  (cytoplasm)
   Genes: COBRAProtein500 [BUE86_RS14885]

17. S-adenosylmethione:2-demthylmenaquinole methyltransferase (menaquinone 8), EC 2.1.1.163
   S-Adenosyl-L-methionine + 2-Demethylmenaquinol 8 → H+ + Menaquinol 8 + S-Adenosyl-L-homocysteine  (cytoplasm)
   Genes: COBRAProtein253 [BUE86_RS15380]

18. Hydroxybenzoate octaprenyltransferase, EC 2.5.1.39
   4-Hydroxybenzoate + All-trans-Octaprenyl diphosphate → Diphosphate + 3-Octaprenyl-4-hydroxybenzoate  (cytoplasm)
   Genes: COBRAProtein757 [BUE86_RS12995]

19. Octaprenyl-hydroxybenzoate decarboxylase, EC 4.1.1.98
   H+ + 3-Octaprenyl-4-hydroxybenzoate → CO2 + 2-Octaprenylphenol  (cytoplasm)
   Genes: COBRAProtein1029 [BUE86_RS15420]

20. 2-Octaprenylphenol hydroxylase (NADPH)
   H+ + NADPH + O2 + 2-Octaprenylphenol → H2O + NADP+ + 2-Octaprenyl-6-hydroxyphenol  (cytoplasm)
   Genes: COBRAProtein1030 [BUE86_RS18630]

21. 2-octaprenyl-6-hydroxyphenol methylase, EC 2.1.1.222
   S-Adenosyl-L-methionine + 2-Octaprenyl-6-hydroxyphenol → H+ + S-Adenosyl-L-homocysteine + 2-Octaprenyl-6-methoxyphenol  (cytoplasm)
   Genes: COBRAProtein514 [BUE86_RS21515]

22. 2-octaprenyl-6-methoxyphenol hydroxylase (NADPH)
   H+ + NADPH + O2 + 2-Octaprenyl-6-methoxyphenol → H2O + NADP+ + 2-Octaprenyl-6-methoxy-1,4-benzoquinol  (cytoplasm)
   Genes: COBRAProtein1027 [BUE86_RS18625]

23. 2-Octaprenyl-6-methoxy-benzoquinol methylase, EC 2.1.1.201
   S-Adenosyl-L-methionine + 2-Octaprenyl-6-methoxy-1,4-benzoquinol → H+ + S-Adenosyl-L-homocysteine + 2-Octaprenyl-3-methyl-6-methoxy- 1,4-benzoquinol  (cytoplasm)
   Genes: COBRAProtein253 [BUE86_RS15380]

24. 2-Octaprenyl-3-methyl-6-methoxy-1,4-benzoquinol hydroxylase (NADPHl)
   H+ + NADPH + O2 + 2-Octaprenyl-3-methyl-6-methoxy- 1,4-benzoquinol → H2O + 2-Octaprenyl-3-methyl-5-hydroxy-6-methoxy-1,4-benzoquinol + NADP+  (cytoplasm)
   Genes: COBRAProtein1025 [BUE86_RS08090]

25. 3-Dimethylubiquinonol 3-methyltransferase, EC 2.1.1.64
   S-Adenosyl-L-methionine + 2-Octaprenyl-3-methyl-5-hydroxy-6-methoxy-1,4-benzoquinol → H+ + Ubiquinol-8 + S-Adenosyl-L-homocysteine  (cytoplasm)
   Genes: COBRAProtein514 [BUE86_RS21515]

26. Undecaprenyl diphosphate synthase, EC 2.5.1.31
   8 Isopentenyl diphosphate + Farnesyl diphosphate → 8 Diphosphate + Undecaprenyl diphosphate  (cytoplasm)
   Genes: COBRAProtein1281 [BUE86_RS10400]

27. 1-hydroxy-2-methyl-2-(E)-butenyl 4-diphosphate reductase (ipdp), EC 1.17.1.2
   H+ + 1-hydroxy-2-methyl-2-(E)-butenyl 4-diphosphate + NADH → H2O + NAD+ + Isopentenyl diphosphate  (cytoplasm)
   Genes: COBRAProtein513 [BUE86_RS11060]

28. Pyridoxine 5'-phosphate synthase
   NAD+ + 1-deoxy-D-xylulose 5-phosphate + O-Phospho-4-hydroxy-L-threonine → 2 H2O + H+ + Phosphate + NADH + CO2 + Pyridoxine 5'-phosphate  (cytoplasm)
   Genes: COBRAProtein1055 [BUE86_RS10960] and COBRAProtein1056 [BUE86_RS20230]

29. Pyridoxine 5'-phosphate oxidase (anaerboic
   NAD+ + Pyridoxine 5'-phosphate → H+ + NADH + Pyridoxal 5'-phosphate  (cytoplasm)

30. Gamma-glutamylcysteine synthetase, EC 6.3.2.2
   ATP + L-Glutamate + L-Cysteine → H+ + ADP + Phosphate + Gamma-L-Glutamyl-L-cysteine  (cytoplasm)
   Genes: COBRAProtein699 [BUE86_RS19620]

31. Glutathione synthetase, EC 6.3.2.3
   ATP + Glycine + Gamma-L-Glutamyl-L-cysteine → H+ + ADP + Phosphate + Reduced glutathione  (cytoplasm)
   Genes: COBRAProtein744 [BUE86_RS18405]

32. Glutathione oxidoreductase, EC 1.8.1.7
   H+ + NADPH + Oxidized glutathione ⇌ NADP+ + 2 Reduced glutathione  (cytoplasm)
   Genes: COBRAProtein737 [BUE86_RS15630]

33. O-Phospho-4-hydroxy-L-threonine:2-oxoglutarate aminotransferase, EC 2.6.1.52
   L-Glutamate + 2-Oxo-3-hydroxy-4-phosphobutanoate ⇌ 2-Oxoglutarate + O-Phospho-4-hydroxy-L-threonine  (cytoplasm)
   Genes: COBRAProtein1024 [BUE86_RS06765]

34. 2-succinyl-5-enolpyruvyl-6-hydroxy-3-cyclohexene-1-carboxylate synthase, EC 2.2.1.9
   H+ + 2-Oxoglutarate + Isochorismate → CO2 + 2-succinyl-5-enolpyruvyl-6-hydroxy-3-cyclohexene-1-carboxylate  (cytoplasm)
   Genes: COBRAProtein1176 [BUE86_RS21415]

35. 2-succinyl-6-hydroxy-2,4-cyclohexadiene 1-carboxylate synthase, EC 4.2.99.20
   2-succinyl-5-enolpyruvyl-6-hydroxy-3-cyclohexene-1-carboxylate → Pyruvate + 2-Succinyl-6-hydroxy-2,4-cyclohexadiene-1-carboxylate  (cytoplasm)
   Genes: COBRAProtein1189 [BUE86_RS21420]

36. O-succinylbenzoate-CoA synthase, EC 4.2.1.113
   2-Succinyl-6-hydroxy-2,4-cyclohexadiene-1-carboxylate → H2O + O-Succinylbenzoate  (cytoplasm)
   Genes: COBRAProtein1213 [BUE86_RS21430]

37. O-succinylbenzoate-CoA ligase, EC 6.2.1.26
   ATP + CoA + O-Succinylbenzoate → Diphosphate + AMP + O-Succinylbenzoyl-CoA  (cytoplasm)
   Genes: COBRAProtein1212 [BUE86_RS21435]

38. 1,4-dihydroxy-2-napthoyl-CoA synthase
   H+ + O-Succinylbenzoyl-CoA → H2O + 1,4-dihydroxy-2-napthoyl-CoA  (cytoplasm)
   Genes: COBRAProtein501 [BUE86_RS21425]

39. 1,4-dihydroxy-2-napthoyl-CoA thioesterase
   H2O + 1,4-dihydroxy-2-napthoyl-CoA → H+ + CoA + 1,4-Dihydroxy-2-naphthoate  (cytoplasm)
   Genes: COBRAProtein502 [BUE86_RS04925]

40. L-aspartate oxidase
   L-Aspartate + Ubiquinone-8 → H+ + Ubiquinol-8 + Iminoaspartate  (cytoplasm)
   Genes: COBRAProtein318 [BUE86_RS20175]

41. Quinolinate synthase, EC 2.5.1.72
   Dihydroxyacetone phosphate + Iminoaspartate → 2 H2O + Phosphate + Quinolinate  (cytoplasm)
   Genes: COBRAProtein1139 [BUE86_RS07730]

42. Nicotinate-nucleotide diphosphorylase (carboxylating), EC 2.4.2.19
   2 H+ + 5-Phospho-alpha-D-ribose 1-diphosphate + Quinolinate → Diphosphate + CO2 + Nicotinate D-ribonucleotide  (cytoplasm)
   Genes: COBRAProtein982 [BUE86_RS10700]

43. Chorismate pyruvate lyase, EC 4.1.3.40
   Chorismate → Pyruvate + 4-Hydroxybenzoate  (cytoplasm)
   Genes: COBRAProtein134 [BUE86_RS13000] or COBRAProtein133 [BUE86_RS05660]

44. 3,4-Dihydroxy-2-butanone-4-phosphate synthase, EC 4.1.99.12
   D-Ribulose 5-phosphate → H+ + Formate + 3,4-dihydroxy-2-butanone 4-phosphate  (cytoplasm)
   Genes: COBRAProtein470 [BUE86_RS17990]

45. Riboflavin synthase, EC 2.5.1.9, 2.5.1.78
   4-(1-D-Ribitylamino)-5-aminouracil + 3,4-dihydroxy-2-butanone 4-phosphate → 2 H2O + Phosphate + 6,7-Dimethyl-8-(1-D-ribityl)lumazine  (cytoplasm)
   Genes: COBRAProtein1141 [BUE86_RS23315]

46. Riboflavin synthase, EC 2.5.1.9
   2 6,7-Dimethyl-8-(1-D-ribityl)lumazine → 4-(1-D-Ribitylamino)-5-aminouracil + Riboflavin  (cytoplasm)
   Genes: COBRAProtein1142 [BUE86_RS04690]

47. Riboflavin kinase, EC 2.7.1.26
   ATP + Riboflavin → H+ + ADP + FMN  (cytoplasm)
   Genes: COBRAProtein612 [BUE86_RS11080]

48. FMN adenylyltransferase, EC 2.7.7.2
   H+ + ATP + FMN → Diphosphate + FAD  (cytoplasm)
   Genes: COBRAProtein612 [BUE86_RS11080]

49. Erythrose 4-phosphate dehydrogenase, EC 1.2.1.72
   H2O + NAD+ + D-Erythrose 4-phosphate ⇌ 2 H+ + NADH + 4-Phospho-D-erythronate  (cytoplasm)
   Genes: COBRAProtein547 [BUE86_RS18545] or COBRAProtein546 [BUE86_RS05340]

50. Erythronate 4-phosphate (4per) dehydrogenase, EC 1.1.1.290
   NAD+ + 4-Phospho-D-erythronate ⇌ H+ + NADH + 2-Oxo-3-hydroxy-4-phosphobutanoate  (cytoplasm)
   Genes: COBRAProtein1058 [BUE86_RS21140]

51. FAD reductase, EC 1.5.1.45, 1.5.1.30
   H+ + NADPH + FAD → NADP+ + FADH2  (cytoplasm)
   Genes: COBRAProtein571 [BUE86_RS19255] and COBRAProtein570 [BUE86_RS19250]

52. GDP diphosphokinase, EC 2.7.6.5
   ATP + GDP → H+ + AMP + Guanosine 3',5'-bis(diphosphate)  (cytoplasm)
   Genes: COBRAProtein671 [BUE86_RS19200] or COBRAProtein670 [BUE86_RS13865]

53. Guanosine-3',5'-bis(diphosphate) 3'-diphosphatase, EC 3.1.7.2
   H2O + Guanosine 3',5'-bis(diphosphate) → Diphosphate + GDP  (cytoplasm)
   Genes: COBRAProtein670 [BUE86_RS13865]

54. Glutamyl-tRNA reductase, EC 1.2.1.70
   H+ + NADPH + L-Glutamyl-tRNA(Glu) → NADP+ + L-Glutamate 1-semialdehyde + TRNA (Glu)  (cytoplasm)
   Genes: COBRAProtein706 [BUE86_RS01310]

55. Glutamate-1-semialdehyde aminotransferase, EC 5.4.3.8
   L-Glutamate 1-semialdehyde ⇌ 5-Amino-4-oxopentanoate  (cytoplasm)
   Genes: COBRAProtein633 [BUE86_RS10490]

56. Porphobilinogen synthase, EC 4.2.1.24
   2 5-Amino-4-oxopentanoate → 2 H2O + H+ + Porphobilinogen  (cytoplasm)
   Genes: COBRAProtein1092 [BUE86_RS09880]

57. Hydroxymethylbilane synthase, EC 2.5.1.61, 4.3.1.8
   H2O + 4 Porphobilinogen → 4 Ammonium + Hydroxymethylbilane  (cytoplasm)
   Genes: COBRAProtein776 [BUE86_RS15250]

58. Uroporphyrinogen-III synthase, EC 4.2.1.75
   Hydroxymethylbilane → H2O + Uroporphyrinogen III  (cytoplasm)
   Genes: COBRAProtein1296 [BUE86_RS15245]

59. Uroporphyrinogen methyltransferase, EC 2.1.1.107
   2 S-Adenosyl-L-methionine + Uroporphyrinogen III → H+ + 2 S-Adenosyl-L-homocysteine + Dihydrosirohydrochlorin  (cytoplasm)
   Genes: COBRAProtein1191 [BUE86_RS19270] and COBRAProtein1190 [BUE86_RS16290]

60. Sirohydrochlorin dehydrogenase (NAD), EC 1.3.1.76
   NAD+ + Dihydrosirohydrochlorin → H+ + NADH + Sirohydrochlorin  (cytoplasm)
   Genes: COBRAProtein1191 [BUE86_RS19270] and COBRAProtein1190 [BUE86_RS16290]

61. Sirohydrochlorin ferrochelatase, EC 4.99.1.4
   Fe2+ + Sirohydrochlorin → 3 H+ + Siroheme  (cytoplasm)
   Genes: COBRAProtein1191 [BUE86_RS19270] and COBRAProtein1190 [BUE86_RS16290]

62. Uroporphyrinogen decarboxylase (uroporphyrinogen III), EC 4.1.1.37
   4 H+ + Uroporphyrinogen III → 4 CO2 + Coproporphyrinogen III  (cytoplasm)
   Genes: COBRAProtein1297 [BUE86_RS13175]

63. Coproporphyrinogen oxidase (O2 required), EC 1.3.3.3
   2 H+ + O2 + Coproporphyrinogen III → 2 H2O + 2 CO2 + Protoporphyrinogen IX  (cytoplasm)
   Genes: COBRAProtein415 [BUE86_RS20780]

64. Protoporphyrinogen oxidase (aerobic), EC 1.3.3.4
   1.5 O2 + Protoporphyrinogen IX → 3 H2O + Protoporphyrin  (cytoplasm)
   Genes: COBRAProtein1098 [BUE86_RS15460]

65. Ferrochelatase, EC 4.99.1.1
   Fe2+ + Protoporphyrin → 2 H+ + Protoheme  (cytoplasm)
   Genes: COBRAProtein581 [BUE86_RS09295] or COBRAProtein582 [BUE86_RS20805] or COBRAProtein580 [BUE86_RS06025]

66. GTP cyclohydrolase I, EC 3.5.4.16
   H2O + GTP → H+ + 2-Amino-4-hydroxy-6-(erythro-1,2,3-trihydroxypropyl)dihydropteridine triphosphate + Formate  (cytoplasm)
   Genes: COBRAProtein745 [BUE86_RS21790]

67. Dihydroneopterin triphosphate pyrophosphatase, EC 3.6.1.67
   H2O + 2-Amino-4-hydroxy-6-(erythro-1,2,3-trihydroxypropyl)dihydropteridine triphosphate → H+ + Diphosphate + Dihydroneopterin monophosphate  (cytoplasm)
   Genes: COBRAProtein521 [BUE86_RS00395] or COBRAProtein522 [BUE86_RS10740]

68. Dihydroneopterin monophosphate dephosphorylase, EC 3.6.1.-
   H2O + Dihydroneopterin monophosphate → Phosphate + Dihydroneopterin  (cytoplasm)

69. Dihydroneopterin aldolase reversible, EC 4.1.2.25
   Dihydroneopterin ⇌ Glycolaldehyde + 6-hydroxymethyl dihydropterin  (cytoplasm)
   Genes: COBRAProtein503 [BUE86_RS17950]

70. 6-hydroxymethyl-dihydropterin pyrophosphokinase, EC 2.7.6.3
   ATP + 6-hydroxymethyl dihydropterin → H+ + AMP + 6-hydroxymethyl-dihydropterin pyrophosphate  (cytoplasm)
   Genes: COBRAProtein782 [BUE86_RS10555]

71. GTP cyclohydrolase II (25drapp), EC 3.5.4.25
   3 H2O + GTP → 2 H+ + Diphosphate + Formate + 2,5-Diamino-6-(ribosylamino)-4-(3H)-pyrimidinone 5'-phosphate  (cytoplasm)
   Genes: COBRAProtein746 [BUE86_RS01925]

72. Diaminohydroxyphosphoribosylaminopryrimidine deaminase (25drapp), EC 3.5.4.26
   H2O + H+ + 2,5-Diamino-6-(ribosylamino)-4-(3H)-pyrimidinone 5'-phosphate → Ammonium + 5-Amino-6-(5'-phosphoribosylamino)uracil  (cytoplasm)
   Genes: COBRAProtein270 [BUE86_RS09650]

73. 5-amino-6-(5-phosphoribosylamino)uracil reductase, EC 1.1.1.193
   H+ + NADPH + 5-Amino-6-(5'-phosphoribosylamino)uracil → NADP+ + 5-Amino-6-(5'-phosphoribitylamino)uracil  (cytoplasm)
   Genes: COBRAProtein270 [BUE86_RS09650]

74. Pyrimidine phosphatase, EC 3.1.3.104, 3.1.3.-
   H2O + 5-Amino-6-(5'-phosphoribitylamino)uracil → Phosphate + 4-(1-D-Ribitylamino)-5-aminouracil  (cytoplasm)
   Genes: COBRAProtein124 [BUE86_RS07200] or COBRAProtein125 [BUE86_RS15290]

75. NAD kinase, EC 2.7.1.23
   ATP + NAD+ → H+ + ADP + NADP+  (cytoplasm)
   Genes: COBRAProtein966 [BUE86_RS19975]

76. NAD synthase (nh3), EC 6.3.5.1, 6.3.1.5
   ATP + Ammonium + Deamino-NAD+ → H+ + Diphosphate + NAD+ + AMP  (cytoplasm)
   Genes: COBRAProtein968 [BUE86_RS05195]

77. Pantothenate kinase, EC 2.7.1.33
   ATP + (R)-Pantothenate → H+ + ADP + D-4'-Phosphopantothenate  (cytoplasm)
   Genes: COBRAProtein1084 [BUE86_RS13305]

78. Phosphopantothenate-cysteine ligase, EC 6.3.2.5
   CTP + D-4'-Phosphopantothenate + L-Cysteine → H+ + Diphosphate + CMP + N-((R)-4-Phosphopantothenoyl)-L-cysteine  (cytoplasm)
   Genes: COBRAProtein1094 [BUE86_RS13810]

79. Phosphopantothenoylcysteine decarboxylase, EC 4.1.1.36
   H+ + N-((R)-4-Phosphopantothenoyl)-L-cysteine → CO2 + Pantetheine 4'-phosphate  (cytoplasm)
   Genes: COBRAProtein1094 [BUE86_RS13810]

80. Pantetheine-phosphate adenylyltransferase, EC 2.7.7.3
   H+ + ATP + Pantetheine 4'-phosphate → Diphosphate + Dephospho-CoA  (cytoplasm)
   Genes: COBRAProtein1115 [BUE86_RS13785]

81. Dephospho-CoA kinase, EC 2.7.1.24
   ATP + Dephospho-CoA → H+ + ADP + CoA  (cytoplasm)
   Genes: COBRAProtein524 [BUE86_RS10725]

82. Thiamine kinase, EC 2.7.1.89
   ATP + Thiamin → H+ + ADP + Thiamin monophosphate  (cytoplasm)
   Genes: COBRAProtein1251 [BUE86_RS05610]

83. Thiamine-phosphate kinase, EC 2.7.4.16
   ATP + Thiamin monophosphate → ADP + Thiamine diphosphate  (cytoplasm)
   Genes: COBRAProtein1252 [BUE86_RS09640]

84. Iron-sulfur cluster repair
   Fe2+ + [3Fe-4S] damaged iron-sulfur cluster → [4Fe-4S] iron-sulfur cluster  (cytoplasm)
   Genes: COBRAProtein600 [BUE86_RS12230]

85. Iron-sulfur cluster damage (peroxide, spontaneous)
   2 H+ + Hydrogen peroxide + 2 [4Fe-4S] iron-sulfur cluster → 2 H2O + 2 Iron (Fe3+) + 2 [3Fe-4S] damaged iron-sulfur cluster  (cytoplasm)

86. ISC [2Fe-2S] Synthesis
   FADH2 + IscU scaffold protein + 2 IscS with bound sulfur + 2 Fe2+ → 6 H+ + FAD + IscU with bound [2Fe-2S] cluster + 2 IscS sulfur acceptor protein  (cytoplasm)
   Genes: COBRAProtein786 [BUE86_RS20350] and COBRAProtein787 [BUE86_RS20355]

87. ISC Cysteine desulfuration
   IscS sulfur acceptor protein + L-Cysteine → IscS with bound sulfur + L-Alanine  (cytoplasm)
   Genes: COBRAProtein786 [BUE86_RS20350]

88. ISC [2Fe-2S] Synthesis II
   FADH2 + IscU with bound [2Fe-2S] cluster + 2 IscS with bound sulfur + 2 Fe2+ → 6 H+ + FAD + 2 IscS sulfur acceptor protein + IscU with two bound [2Fe-2S] clusters  (cytoplasm)
   Genes: COBRAProtein786 [BUE86_RS20350] and COBRAProtein787 [BUE86_RS20355]

89. ISC [4Fe-4S] Reduction
   2 H+ + FADH2 + IscU with two bound [2Fe-2S] clusters → FAD + IscU with bound [4Fe-4S] cluster  (cytoplasm)
   Genes: COBRAProtein787 [BUE86_RS20355]

90. ISC [4Fe-4S] Transfer
   4 H+ + IscU with bound [4Fe-4S] cluster → IscU scaffold protein + [4Fe-4S] iron-sulfur cluster  (cytoplasm)
   Genes: COBRAProtein788 [BUE86_RS20360] and COBRAProtein787 [BUE86_RS20355]

91. ISC [2Fe-2S] Transfer
   4 H+ + IscU with bound [2Fe-2S] cluster → IscU scaffold protein + [2Fe-2S] iron-sulfur cluster  (cytoplasm)
   Genes: COBRAProtein788 [BUE86_RS20360] and COBRAProtein787 [BUE86_RS20355]

92. SUF [2Fe-2S] Synthesis
   H2O + ATP + FADH2 + 2 Fe2+ + SufBCD scaffold complex + 2 SufSE with bound sulfur → 7 H+ + ADP + Phosphate + FAD + SufBCD with bound [2Fe-2S] cluster + 2 SufSE sulfur acceptor complex  (cytoplasm)
   Genes: COBRAProtein442 [BUE86_RS04820] and COBRAProtein1165 [BUE86_RS04825] and COBRAProtein1167 [BUE86_RS04835] and COBRAProtein1164 [BUE86_RS04815] and COBRAProtein1166 [BUE86_RS04830]

93. SUF [2Fe-2S] Synthesis II
   H2O + ATP + FADH2 + 2 Fe2+ + 2 SufSE with bound sulfur + SufBCD with bound [2Fe-2S] cluster → 7 H+ + ADP + Phosphate + FAD + 2 SufSE sulfur acceptor complex + SufBCD with two bound [2Fe-2S] clusters  (cytoplasm)
   Genes: COBRAProtein442 [BUE86_RS04820] and COBRAProtein1165 [BUE86_RS04825] and COBRAProtein1167 [BUE86_RS04835] and COBRAProtein1164 [BUE86_RS04815] and COBRAProtein1166 [BUE86_RS04830]

94. SUF [4Fe-4S] Reduction
   2 H+ + FADH2 + SufBCD with two bound [2Fe-2S] clusters → FAD + SufBCD with bound [4Fe-4S] cluster  (cytoplasm)
   Genes: COBRAProtein1167 [BUE86_RS04835] and COBRAProtein1166 [BUE86_RS04830] and COBRAProtein1165 [BUE86_RS04825]

95. SUF [4Fe-4S] Transfer
   4 H+ + SufBCD with bound [4Fe-4S] cluster → [4Fe-4S] iron-sulfur cluster + SufBCD scaffold complex  (cytoplasm)
   Genes: COBRAProtein1167 [BUE86_RS04835] and COBRAProtein1166 [BUE86_RS04830] and COBRAProtein1165 [BUE86_RS04825] and COBRAProtein1168 [BUE86_RS04840]

96. SUF Cysteine desulfuration
   SufSE sulfur acceptor complex + L-Cysteine → L-Alanine + SufSE with bound sulfur  (cytoplasm)
   Genes: COBRAProtein442 [BUE86_RS04820] and COBRAProtein1164 [BUE86_RS04815]

97. SUF [2Fe-2S] Transfer
   4 H+ + SufBCD with bound [2Fe-2S] cluster → [2Fe-2S] iron-sulfur cluster + SufBCD scaffold complex  (cytoplasm)
   Genes: COBRAProtein1167 [BUE86_RS04835] and COBRAProtein1166 [BUE86_RS04830] and COBRAProtein1165 [BUE86_RS04825] and COBRAProtein1168 [BUE86_RS04840]

Genes: COBRAProtein133, COBRAProtein134, COBRAProtein136, COBRAProtein135, COBRAProtein253, COBRAProtein270, COBRAProtein318, COBRAProtein375, COBRAProtein415, COBRAProtein470, COBRAProtein497, COBRAProtein498, COBRAProtein499, COBRAProtein500, COBRAProtein501, COBRAProtein502, COBRAProtein503, COBRAProtein506, COBRAProtein512, COBRAProtein513, COBRAProtein514, COBRAProtein521, COBRAProtein522, COBRAProtein524, COBRAProtein542, COBRAProtein543, COBRAProtein547, COBRAProtein546, COBRAProtein571, COBRAProtein570, COBRAProtein581, COBRAProtein582, COBRAProtein580, COBRAProtein600, COBRAProtein612, COBRAProtein633, COBRAProtein671, COBRAProtein670, COBRAProtein699, COBRAProtein706, COBRAProtein737, COBRAProtein744, COBRAProtein745, COBRAProtein746, COBRAProtein757, COBRAProtein776, COBRAProtein782, COBRAProtein786, COBRAProtein787, COBRAProtein788, COBRAProtein888, COBRAProtein611, COBRAProtein609, COBRAProtein889, COBRAProtein890, COBRAProtein966, COBRAProtein968, COBRAProtein982, COBRAProtein1023, COBRAProtein1024, COBRAProtein1025, COBRAProtein1027, COBRAProtein1029, COBRAProtein1030, COBRAProtein1055, COBRAProtein1056, COBRAProtein1058, COBRAProtein124, COBRAProtein125, COBRAProtein1084, COBRAProtein1092, COBRAProtein1094, COBRAProtein1098, COBRAProtein1115, COBRAProtein1139, COBRAProtein1141, COBRAProtein1142, COBRAProtein442, COBRAProtein1165, COBRAProtein1167, COBRAProtein1164, COBRAProtein1166, COBRAProtein1168, COBRAProtein1176, COBRAProtein1189, COBRAProtein1191, COBRAProtein1190, COBRAProtein1212, COBRAProtein1213, COBRAProtein1251, COBRAProtein1252, COBRAProtein1281, COBRAProtein1296, COBRAProtein1297

Subsystem: Cofactor and Prosthetic Group Biosynthesis